2702.343 (emmamglass/Gardnerella_Pangenome): Terpenoid backbone biosynthesis
Organism: Gardnerella vaginalis
9 reactions and 6 genes.
The model file names no subsystems; reactions are grouped by the subsystem or pathway that their identifiers have in BiGG, VMH, KEGG or MetaCyc, so a group may be only a fragment of its pathway.
The model names genes by KEGG entries, such as gvg:HMPREF0421_21108. These are probably homologs, not this organism's own genes.

- Mevalonic acid + 2 NAD + CoA <=> 2 NADH + 2 H+ + HMG-CoA in the cytosol. Hydroxymethylglutaryl-Coa Reductase (EC 1.1.1.88), encoded by gvg:HMPREF0421_21108.
- 1-Hydroxy-2-methyl-2-butenyl 4-diphosphate + NADH + H+ => H2O + NAD + DMAPP in the cytosol. (E)-4-hydroxy-3-methylbut-2-en-1-yl diphosphate reductase (EC 1.17.1.2), encoded by tfr:BR63_04245.
- Isopentenyldiphosphate <=> DMAPP in the cytosol. Isopentenylpyrophosphate Isomerase (EC 5.3.3.2), encoded by gvg:HMPREF0421_21151.
- Isopentenyldiphosphate + DMAPP => PPi + H+ + Geranyldiphosphate in the cytosol. (2E,6E)-farnesyl diphosphate synthetase (EC 2.5.1.1), encoded by gvg:HMPREF0421_20604.
- Geranyldiphosphate + Isopentenyldiphosphate => Farnesyldiphosphate + PPi + H+ in the cytosol. (2E,6E)-farnesyl diphosphate synthase (EC 2.5.1.10), encoded by gvg:HMPREF0421_20604.
- Isopentenyldiphosphate + Farnesyldiphosphate => Geranylgeranyl diphosphate + PPi + H+ in the cytosol. Trans,Trans-Farnesyl-Diphosphate:Isopentenyl-Diphosphate Farnesyltranstransferase (EC 2.5.1.29), encoded by gvg:HMPREF0421_20604.
- NADPH + H+ + 1-Hydroxy-2-methyl-2-butenyl 4-diphosphate => H2O + NADP + Isopentenyldiphosphate in the cytosol. (E)-4-hydroxy-3-methylbut-2-en-1-yl diphosphate reductase (EC 1.17.1.2), encoded by tfr:BR63_04245.
- trans,trans,cis-Geranylgeranyl diphosphate + 7 Isopentenyldiphosphate => 7 PPi + 7 H+ + Bactoprenyl diphosphate in the cytosol. Di-Trans,Poly-Cis-Decaprenyl-Diphosphate:Isopentenyl-Diphosphate (EC 2.5.1.31), encoded by gvg:HMPREF0421_20508.
- 5-diphosphomevalonate + ATP => Isopentenyldiphosphate + ADP + Phosphate + CO2 in the cytosol. Atp:(R)-5-Diphosphomevalonate Carboxy-Lyase (Adding Atp; Isopentenyl-Diphosphate-Forming) (EC 4.1.1.33), encoded by gvg:HMPREF0421_21152.

Genes: gvg:HMPREF0421_21151, gvg:HMPREF0421_21108, gvg:HMPREF0421_20604, gvg:HMPREF0421_20508, tfr:BR63_04245, gvg:HMPREF0421_21152